Folate biosynthesis in Ehrlichia canis (strain Jake)
Subsystem of Path2Models BMID000000142003, a genome-scale metabolic model of Ehrlichia canis (strain Jake). It holds 11 reactions and 5 genes.
The model assigns no subsystems; reactions are grouped by the KEGG pathway of their KEGG reaction, so a group may be only a fragment of its pathway. Arrows are two-way because the pipeline did not curate directions.

1. 7,8-dihydropteroate:L-glutamate ligase (ADP-forming) (MNXR32670_i), EC 6.3.2.12, 6.3.2.17
   H(+) + dihydrofolate(2-) + ADP + phosphate <-> ATP + L-glutamate + 7,8-dihydropteroate  (intracellular)
   Genes: Ecaj_0353

2. 2-amino-4-hydroxy-6-hydroxymethyl-7,8-dihydropteridine-diphosphate:4-aminobenzoate 2-amino-4-hydroxydihydropteridine-6-methenyltransferase (MNXR55231_i), EC 2.5.1.15
   2-Amino-4-hydroxy-6-hydroxymethyl-7,8-dihydropteridine diphosphate + 4-aminobenzoate <-> diphosphate(3-) + 7,8-dihydropteroate  (intracellular)
   Genes: Ecaj_0633

3. 2-amino-4-hydroxy-6-hydroxymethyl-7,8-dihydropteridine:4-aminobenzoate 2-amino-4-hydroxydihydropteridine-6-methenyltransferase (MNXR1587_i), EC 2.5.1.15
   H2O + 7,8-dihydropteroate <-> 4-aminobenzoate + 2-amino-6-(hydroxymethyl)-7,8-dihydropteridin-4-ol  (intracellular)
   Genes: Ecaj_0633

4. ATP:2-amino-4-hydroxy-6-hydroxymethyl-7,8-dihydropteridine 6'-pyrophosphotransferase (MNXR55638_i), EC 2.7.6.3
   H(+) + 2-Amino-4-hydroxy-6-hydroxymethyl-7,8-dihydropteridine diphosphate + AMP <-> ATP + 2-amino-6-(hydroxymethyl)-7,8-dihydropteridin-4-ol  (intracellular)
   Genes: Ecaj_0659

5. 2-amino-4-hydroxy-6-(D-erythro-1,2,3-trihydroxypropyl)-7,8-dihydropteridine glycolaldehyde-lyase (MNXR1567_i), EC 4.1.2.25
   7,8-dihydroneopterin <-> glycolaldehyde + 2-amino-6-(hydroxymethyl)-7,8-dihydropteridin-4-ol  (intracellular)
   Genes: Ecaj_0397

6. Tetrahydrofolyl-[Glu](n):L-glutamate gamma-ligase (ADP-forming) (MNXR36005_i), EC 6.3.2.17
   Tetrahydrofolyl-[Glu](n) + ATP + L-glutamate <-> Tetrahydrofolyl-[Glu](n) + ADP + phosphate  (intracellular)
   Genes: Ecaj_0353

7. Tetrahydrofolate:L-glutamate gamma-ligase (ADP-forming) (MNXR55940_i), EC 6.3.2.17
   ATP + (6S)-5,6,7,8-tetrahydrofolate + L-glutamate <-> a tetrahydrofolate-glutamate + ADP + phosphate  (intracellular)
   Genes: Ecaj_0353

8. 2-Amino-4-hydroxy-6-(erythro-1,2,3-trihydroxypropyl) dihydropteridine triphosphate hydrolase (MNXR59688_i), EC 3.5.4.16
   H(+) + H2O + 7,8-dihydroneopterin 3'-triphosphate(4-) <-> 2,5-Diamino-6-(5'-triphosphoryl-3',4'-trihydroxy-2'-oxopentyl)- amino-4-oxopyrimidine  (intracellular)
   Genes: Ecaj_0389

9. 2,5-Diaminopyrimidine nucleoside triphosphate mutase (MNXR59765_i), EC 3.5.4.16
   H(+) + triaminopyrimidine triphosphate <-> 2,5-Diamino-6-(5'-triphosphoryl-3',4'-trihydroxy-2'-oxopentyl)- amino-4-oxopyrimidine  (intracellular)
   Genes: Ecaj_0389

10. GTP 8,9-hydrolase (MNXR59148_i), EC 3.5.4.16
   H(+) + H2O + GTP <-> Formamidopyrimidine nucleoside triphosphate  (intracellular)
   Genes: Ecaj_0389

11. formamidopyrimidine nucleoside triphosphate amidohydrolase (MNXR59764_i), EC 3.5.4.16
   H2O + Formamidopyrimidine nucleoside triphosphate <-> 2 H(+) + formate + triaminopyrimidine triphosphate  (intracellular)
   Genes: Ecaj_0389